Biosynthesis of cofactors - Streptomyces sp. WP-1
KEGG pathway strw01240
Organism: Streptomyces sp. WP-1 (Prokaryotes > Bacteria > Actinomycetota > Streptomyces)
Projected from a reference pathway through KEGG orthologs, so not all of it need apply to this organism.
Only part of this genome's gene assignments is listed here.
Class: Pathway map

## Pantothenate biosynthesis, valine/L-aspartate => pantothenate (module M00119, complete in this genome)
1) L-Valine <=> 3-Methyl-2-oxobutanoic acid. L-Valine + 2-Oxoglutarate <=> 3-Methyl-2-oxobutanoic acid + L-Glutamate (R01214, EC 2.6.1.42). Catalysed by branched-chain amino acid aminotransferase: QHG49_11035.
2) 3-Methyl-2-oxobutanoic acid => 2-Dehydropantoate. 5,10-Methylenetetrahydrofolate + 3-Methyl-2-oxobutanoic acid + H2O <=> Tetrahydrofolate + 2-Dehydropantoate (R01226, EC 2.1.2.11). Catalysed by 3-methyl-2-oxobutanoate hydroxymethyltransferase: panB (QHG49_24855).
3) 2-Dehydropantoate => (R)-Pantoate. Reaction R02472.
4) New starting compound: L-Aspartate => beta-Alanine. L-Aspartate <=> beta-Alanine + CO2 (R00489, EC 4.1.1.11). Catalysed by aspartate 1-decarboxylase: QHG49_04520.
5) (R)-Pantoate + beta-Alanine => Pantothenate. ATP + (R)-Pantoate + beta-Alanine <=> AMP + Diphosphate + Pantothenate (R02473, EC 6.3.2.1). Catalysed by pantoate--beta-alanine ligase: panC (QHG49_15925).

## Lipoic acid biosynthesis, plants and bacteria, octanoyl-ACP => dihydrolipoyl-E2/H (module M00881, complete in this genome)
1) Octanoyl-[acp] => [Lipoyl-carrier protein E2]-N6-octanoyl-L-lysine. Octanoyl-[acp] + Lipoyl-carrier protein E2 <=> [Lipoyl-carrier protein E2]-N6-octanoyl-L-lysine + Acyl-carrier protein (R12427, EC 2.3.1.181). Catalysed by lipoyl(octanoyl) transferase: lipB (QHG49_25180).
2) [Lipoyl-carrier protein E2]-N6-octanoyl-L-lysine => Enzyme N6-(dihydrolipoyl)lysine. [Lipoyl-carrier protein E2]-N6-octanoyl-L-lysine + [Fe-S] cluster scaffold protein carrying a [4Fe-4S]2+ cluster + 2 S-Adenosyl-L-methionine + 2 Reduced [2Fe-2S] ferredoxin + 8 H+ <=> Enzyme N6-(dihydrolipoyl)lysine + [Fe-S] cluster scaffold protein + 2 Hydrogen sulfide + 4 Fe2+ + 2 L-Methionine + 2 5'-Deoxyadenosine + 2 Oxidized [2Fe-2S] ferredoxin (R12423, EC 2.8.1.8). Catalysed by lipoyl synthase: lipA (QHG49_25175).
3) From the substrate of step 1: Octanoyl-[acp] => [Glycine cleavage system H]-N6-octanoyl-L-lysine. Octanoyl-[acp] + Glycine cleavage system H <=> [Glycine cleavage system H]-N6-octanoyl-L-lysine + Acyl-carrier protein (R12428, EC 2.3.1.181). Catalysed by lipoyl(octanoyl) transferase: lipB.
4) [Glycine cleavage system H]-N6-octanoyl-L-lysine => Dihydrolipoylprotein. [Glycine cleavage system H]-N6-octanoyl-L-lysine + [Fe-S] cluster scaffold protein carrying a [4Fe-4S]2+ cluster + 2 S-Adenosyl-L-methionine + 2 Reduced [2Fe-2S] ferredoxin + 8 H+ <=> Dihydrolipoylprotein + [Fe-S] cluster scaffold protein + 2 Hydrogen sulfide + 4 Fe2+ + 2 L-Methionine + 2 5'-Deoxyadenosine + 2 Oxidized [2Fe-2S] ferredoxin (R12424, EC 2.8.1.8). Catalysed by lipoyl synthase: lipA.

## Coenzyme A biosynthesis, pantothenate => CoA (module M00120, complete in this genome)
1) Pantothenate => D-4'-Phosphopantothenate. ATP + Pantothenate <=> ADP + D-4'-Phosphopantothenate (R03018, EC 2.7.1.33). Catalysed by type I pantothenate kinase: coaA (QHG49_14485).
2) D-4'-Phosphopantothenate => (R)-4'-Phosphopantothenoyl-L-cysteine. Reaction R04230 or R04231.
3) (R)-4'-Phosphopantothenoyl-L-cysteine => Pantetheine 4'-phosphate. Reaction R03269.
4) Pantetheine 4'-phosphate => Dephospho-CoA. ATP + Pantetheine 4'-phosphate <=> Diphosphate + Dephospho-CoA (R03035, EC 2.7.7.3). Catalysed by pantetheine-phosphate adenylyltransferase: coaD (QHG49_10745).
5) Dephospho-CoA => CoA. ATP + Dephospho-CoA <=> ADP + CoA (R00130, EC 2.7.1.24). Catalysed by dephospho-CoA kinase: coaE (QHG49_26275).

## Adenine ribonucleotide biosynthesis, IMP => ADP,ATP (module M00049, complete in this genome)
1) IMP => N6-(1,2-Dicarboxyethyl)-AMP. Reaction R01135.
2) N6-(1,2-Dicarboxyethyl)-AMP => AMP. N6-(1,2-Dicarboxyethyl)-AMP <=> Fumarate + AMP (R01083, EC 4.3.2.2). Catalysed by adenylosuccinate lyase: purB (QHG49_29875).
3) AMP => ADP. Reaction R00127 or R00333.
4) ADP => ATP. ATP + NDP <=> ADP + Nucleoside triphosphate (R00331, EC 2.7.4.6). Catalysed by nucleoside-diphosphate kinase: ndk (QHG49_23205).

## Cobalamin biosynthesis, cobyrinate a,c-diamide => cobalamin (module M00122, partly present)
1) Cob(II)yrinate a,c diamide => Adenosyl cobyrinate a,c diamide. 2 ATP + 2 Cob(II)yrinate a,c diamide + [Reduced NADPH---hemoprotein reductase] <=> 2 Triphosphate + 2 Adenosyl cobyrinate a,c diamide + [Oxidized NADPH---hemoprotein reductase] (R12184, EC 2.5.1.17). Catalysed by cob(I)alamin adenosyltransferase: cobO (QHG49_26875).
2) Adenosyl cobyrinate a,c diamide => Adenosyl cobyrinate hexaamide. Reaction R05225.
3) Adenosyl cobyrinate hexaamide => Adenosyl cobinamide. ATP + Adenosyl cobyrinate hexaamide + (R)-1-Aminopropan-2-ol <=> ADP + Orthophosphate + Adenosyl cobinamide (R07302, EC 6.3.1.10). Catalysed by adenosylcobinamide-phosphate synthase: QHG49_26895.
4) Adenosyl cobinamide => Adenosyl cobinamide phosphate. Adenosyl cobinamide + ATP <=> Adenosyl cobinamide phosphate + ADP (R05221, EC 2.7.1.156). Catalysed by adenosylcobinamide kinase / adenosylcobinamide-phosphate guanylyltransferase: QHG49_25275. Alternatively: Adenosyl cobinamide + GTP <=> Adenosyl cobinamide phosphate + GDP (R06558, EC 2.7.1.156). Catalysed by adenosylcobinamide kinase / adenosylcobinamide-phosphate guanylyltransferase: QHG49_25275.
Alternative to steps 3-4: Adenosyl cobyrinate hexaamide => Adenosyl cobinamide phosphate. Adenosyl cobyrinate hexaamide + D-1-Aminopropan-2-ol O-phosphate + ATP <=> Adenosyl cobinamide phosphate + ADP + Orthophosphate (R06529, EC 6.3.1.10). Catalysed by adenosylcobinamide-phosphate synthase: QHG49_26895.
5) Adenosyl cobinamide phosphate => Adenosine-GDP-cobinamide. Adenosyl cobinamide phosphate + GTP <=> Adenosine-GDP-cobinamide + Diphosphate (R05222, EC 2.7.7.62). Catalysed by adenosylcobinamide kinase / adenosylcobinamide-phosphate guanylyltransferase: QHG49_25275.
6) New starting compound: Dimethylbenzimidazole => N1-(5-Phospho-alpha-D-ribosyl)-5,6-dimethylbenzimidazole. Nicotinate D-ribonucleotide + Dimethylbenzimidazole <=> Nicotinate + N1-(5-Phospho-alpha-D-ribosyl)-5,6-dimethylbenzimidazole + H+ (R04148, EC 2.4.2.21). Catalysed by nicotinate-nucleotide--dimethylbenzimidazole phosphoribosyltransferase: cobT (QHG49_25265), cobT (QHG49_28430).
7) N1-(5-Phospho-alpha-D-ribosyl)-5,6-dimethylbenzimidazole => alpha-Ribazole. Reaction R04594.
8) Adenosine-GDP-cobinamide + alpha-Ribazole => Cobamide coenzyme. Reaction R05223.

## Siroheme biosynthesis, glutamyl-tRNA => siroheme (module M00846, partly present)
1) L-Glutamyl-tRNA(Glu) => (S)-4-Amino-5-oxopentanoate. Reaction R04109.
2) (S)-4-Amino-5-oxopentanoate => 5-Aminolevulinate. Reaction R02272.
3) 5-Aminolevulinate => Porphobilinogen. 2 5-Aminolevulinate <=> Porphobilinogen + 2 H2O (R00036, EC 4.2.1.24). Catalysed by porphobilinogen synthase: hemB (QHG49_15600).
4) Porphobilinogen => Hydroxymethylbilane. 4 Porphobilinogen + H2O <=> Hydroxymethylbilane + 4 Ammonia (R00084, EC 2.5.1.61). Catalysed by hydroxymethylbilane synthase: hemC (QHG49_03055), hemC (QHG49_15655).
5) Hydroxymethylbilane => Uroporphyrinogen III. Reaction R03165.
6) Uroporphyrinogen III => Precorrin 2. 2 S-Adenosyl-L-methionine + Uroporphyrinogen III <=> 2 S-Adenosyl-L-homocysteine + Precorrin 2 (R03194, EC 2.1.1.107). Catalysed by uroporphyrin-III C-methyltransferase / precorrin-2 dehydrogenase / sirohydrochlorin ferrochelatase: cobA (QHG49_28435).
7) Precorrin 2 => Sirohydrochlorin. Precorrin 2 + NAD+ <=> Sirohydrochlorin + NADH + H+ (R03947, EC 1.3.1.76). Catalysed by uroporphyrin-III C-methyltransferase / precorrin-2 dehydrogenase / sirohydrochlorin ferrochelatase: cobA.
8) Sirohydrochlorin => Siroheme. Siroheme + 2 H+ <=> Fe2+ + Sirohydrochlorin (R02864, EC 4.99.1.4). Catalysed by uroporphyrin-III C-methyltransferase / precorrin-2 dehydrogenase / sirohydrochlorin ferrochelatase: cobA.

## Thiamine biosynthesis, prokaryotes, AIR (+ DXP/glycine) => TMP/TPP (module M00895, partly present)
1) Sulfur-carrier protein => Adenylyl-[sulfur-carrier protein]. Reaction R07459.
2) Adenylyl-[sulfur-carrier protein] => Thiocarboxy-[sulfur-carrier protein]. Reaction R07461.
3) New starting compound: Glycine => Iminoglycine. Glycine + Oxygen <=> Iminoglycine + Hydrogen peroxide (R07463, EC 1.4.3.19). Catalysed by glycine oxidase: thiO (QHG49_25610).
4) 1-Deoxy-D-xylulose 5-phosphate + Iminoglycine + Thiocarboxy-[sulfur-carrier protein] => 2-[(2R,5Z)-2-Carboxy-4-methylthiazol-5(2H)-ylidene]ethyl phosphate. Reaction R10247.
5) 2-[(2R,5Z)-2-Carboxy-4-methylthiazol-5(2H)-ylidene]ethyl phosphate => 2-(2-Carboxy-4-methylthiazol-5-yl)ethyl phosphate. Reaction R09977.
6) New starting compound: Aminoimidazole ribotide => 4-Amino-2-methyl-5-(phosphooxymethyl)pyrimidine. Aminoimidazole ribotide + S-Adenosyl-L-methionine <=> 4-Amino-2-methyl-5-(phosphooxymethyl)pyrimidine + 5'-Deoxyadenosine + L-Methionine + Formate + CO (R03472, EC 4.1.99.17). Catalysed by phosphomethylpyrimidine synthase: thiC (QHG49_17880).
7) 4-Amino-2-methyl-5-(phosphooxymethyl)pyrimidine => 4-Amino-5-hydroxymethyl-2-methylpyrimidine diphosphate. ATP + 4-Amino-2-methyl-5-(phosphooxymethyl)pyrimidine <=> ADP + 4-Amino-5-hydroxymethyl-2-methylpyrimidine diphosphate (R04509, EC 2.7.4.7). Catalysed by hydroxymethylpyrimidine/phosphomethylpyrimidine kinase: thiD (QHG49_10790).
8) 4-Amino-5-hydroxymethyl-2-methylpyrimidine diphosphate + 2-(2-Carboxy-4-methylthiazol-5-yl)ethyl phosphate => Thiamin monophosphate. 4-Amino-5-hydroxymethyl-2-methylpyrimidine diphosphate + 2-(2-Carboxy-4-methylthiazol-5-yl)ethyl phosphate <=> Thiamin monophosphate + Diphosphate + CO2 (R10712, EC 2.5.1.3). Catalysed by thiamine-phosphate pyrophosphorylase: thiE (QHG49_25630).
9) Thiamin monophosphate => Thiamin diphosphate. ATP + Thiamin monophosphate <=> ADP + Thiamin diphosphate (R00617, EC 2.7.4.16). Catalysed by thiamine-monophosphate kinase: QHG49_10795.

## Pyrimidine ribonucleotide biosynthesis, UMP => UDP/UTP,CDP/CTP (module M00052, partly present)
1) UMP <=> UDP. ATP + UMP <=> ADP + UDP (R00158, EC 2.7.4.22). Catalysed by uridylate kinase: pyrH (QHG49_10520).
2) UDP <=> UTP. ATP + UDP <=> ADP + UTP (R00156, EC 2.7.4.6). Catalysed by nucleoside-diphosphate kinase: ndk.
3) UTP => CTP. Reaction R00571 or R00573.
4) CTP <=> CDP. ATP + CDP <=> ADP + CTP (R00570, EC 2.7.4.6). Catalysed by nucleoside-diphosphate kinase: ndk.

## NAD biosynthesis, aspartate => quinolinate => NAD (module M00115, partly present)
1) L-Aspartate => Iminoaspartate. Reaction R00481 or R07410 or R07407.
2) Iminoaspartate => Quinolinate. Quinolinate + 2 H2O + Orthophosphate <=> Iminoaspartate + Glycerone phosphate (R04292, EC 2.5.1.72). Catalysed by quinolinate synthase: nadA (QHG49_25365).
3) Quinolinate => Nicotinate D-ribonucleotide. Nicotinate D-ribonucleotide + Diphosphate + CO2 <=> Quinolinate + 5-Phospho-alpha-D-ribose 1-diphosphate (R03348, EC 2.4.2.19). Catalysed by nicotinate-nucleotide pyrophosphorylase (carboxylating): nadC (QHG49_15915).
4) Nicotinate D-ribonucleotide => Deamino-NAD+. ATP + Nicotinate D-ribonucleotide <=> Diphosphate + Deamino-NAD+ (R03005, EC 2.7.7.18). Catalysed by nicotinate-nucleotide adenylyltransferase: nadD (QHG49_23350).
5) Deamino-NAD+ => NAD+. Reaction R00189 or R00257.

## Menaquinone biosynthesis, modified futalosine pathway (module M00931, partly present)
1) Chorismate => 3-[(1-Carboxyvinyl)oxy]benzoate. Chorismate <=> 3-[(1-Carboxyvinyl)oxy]benzoate + H2O (R10666, EC 4.2.1.151). Catalysed by chorismate dehydratase: QHG49_15200.
2) 3-[(1-Carboxyvinyl)oxy]benzoate => 6-Amino-6-deoxyfutalosine. S-Adenosyl-L-methionine + 3-[(1-Carboxyvinyl)oxy]benzoate + H2O <=> 6-Amino-6-deoxyfutalosine + L-Methionine + HCO3- (R10667, EC 2.5.1.120). Catalysed by aminodeoxyfutalosine synthase: mqnE (QHG49_15330).
3) 6-Amino-6-deoxyfutalosine => Dehypoxanthine futalosine. Reaction R10668.
4) Dehypoxanthine futalosine => Cyclic dehypoxanthine futalosine. Dehypoxanthine futalosine + S-Adenosyl-L-methionine <=> Cyclic dehypoxanthine futalosine + 5'-Deoxyadenosine + L-Methionine (R08588, EC 1.21.98.1). Catalysed by cyclic dehypoxanthinyl futalosine synthase: mqnC (QHG49_15180).
5) Cyclic dehypoxanthine futalosine => 1,4-Dihydroxy-6-naphthoate. Reaction R08589.

## Further reactions
Cobalt-sirohydrochlorin => Cobalt-factor III. Cobalt-sirohydrochlorin + S-Adenosyl-L-methionine <=> Cobalt-factor III + S-Adenosyl-L-homocysteine (R05808, EC 2.1.1.151). Catalysed by precorrin-2/cobalt-factor-2 C20-methyltransferase: cobI (QHG49_26865).
Cobalt-factor III => Cobalt-precorrin 4. S-Adenosyl-L-methionine + Cobalt-factor III + Reduced acceptor <=> S-Adenosyl-L-homocysteine + Cobalt-precorrin 4 + Acceptor (R11580, EC 2.1.1.272). Catalysed by cobalt-precorrin 5A hydrolase / cobalt-factor III methyltransferase / precorrin-3B C17-methyltransferase: cobJ (QHG49_26845).
Cobalt-precorrin 4 => Cobalt-precorrin 5A. Cobalt-precorrin 4 + S-Adenosyl-L-methionine <=> Cobalt-precorrin 5A + S-Adenosyl-L-homocysteine (R05810, EC 2.1.1.271). Catalysed by precorrin-4/cobalt-precorrin-4 C11-methyltransferase: cobM (QHG49_26855).
Cobalt-precorrin 5A => Cobalt-precorrin 5B. Cobalt-precorrin 5A + H2O <=> Cobalt-precorrin 5B + Acetaldehyde (R07772, EC 3.7.1.12). Catalysed by cobalt-precorrin 5A hydrolase / cobalt-factor III methyltransferase / precorrin-3B C17-methyltransferase: cobJ.
Cobalt-dihydro-precorrin 6 => Cobalt-precorrin 7. Cobalt-dihydro-precorrin 6 + S-Adenosyl-L-methionine <=> Cobalt-precorrin 7 + S-Adenosyl-L-homocysteine + CO2 (R07774, EC 2.1.1.196). Catalysed by precorrin-6B C5,15-methyltransferase / cobalt-precorrin-6B C5,C15-methyltransferase: cbiE (QHG49_26850), cbiE (QHG49_28425).
Cobalt-precorrin 7 => Cobalt-precorrin 8. Cobalt-precorrin 7 + S-Adenosyl-L-methionine <=> Cobalt-precorrin 8 + S-Adenosyl-L-homocysteine (R07775, EC 2.1.1.289). Catalysed by precorrin-6B C5,15-methyltransferase / cobalt-precorrin-6B C5,C15-methyltransferase: cbiE.
Precorrin 2 => Precorrin 3A. S-Adenosyl-L-methionine + Precorrin 2 <=> S-Adenosyl-L-homocysteine + Precorrin 3A + H+ (R03948, EC 2.1.1.130). Catalysed by precorrin-2/cobalt-factor-2 C20-methyltransferase: cobI.
Precorrin 3B => Precorrin 4. S-Adenosyl-L-methionine + Precorrin 3B <=> S-Adenosyl-L-homocysteine + Precorrin 4 (R05180, EC 2.1.1.131). Catalysed by cobalt-precorrin 5A hydrolase / cobalt-factor III methyltransferase / precorrin-3B C17-methyltransferase: cobJ.
Precorrin 4 => Precorrin 5. S-Adenosyl-L-methionine + Precorrin 4 <=> S-Adenosyl-L-homocysteine + Precorrin 5 (R05181, EC 2.1.1.133). Catalysed by precorrin-4/cobalt-precorrin-4 C11-methyltransferase: cobM.
Precorrin 5 => Precorrin 6X. Precorrin 6X + Acetate + S-Adenosyl-L-homocysteine <=> Precorrin 5 + S-Adenosyl-L-methionine + H2O (R05219, EC 2.1.1.152). Catalysed by precorrin-6A synthase: cobF (QHG49_05665).
Precorrin 6Y => Precorrin 8X. 2 S-Adenosyl-L-methionine + Precorrin 6Y <=> 2 S-Adenosyl-L-homocysteine + Precorrin 8X + CO2 (R05149, EC 2.1.1.132). Catalysed by precorrin-6B C5,15-methyltransferase / cobalt-precorrin-6B C5,C15-methyltransferase: cbiE.
Hydrogenobyrinate a,c diamide => Cob(II)yrinate a,c diamide. Hydrogenobyrinate a,c diamide + Cobalt ion + ATP + H2O <=> Cob(II)yrinate a,c diamide + Orthophosphate + ADP + H+ (R05227, EC 6.6.1.2). Catalysed by cobaltochelatase CobN: cobN (QHG49_26885).
L-Glutamate => L-Glutamyl-tRNA(Glu). tRNA(Glu) + L-Glutamate + ATP <=> L-Glutamyl-tRNA(Glu) + Diphosphate + AMP (R05578, EC 6.1.1.17). Catalysed by glutamyl-tRNA synthetase: gltX (QHG49_10895).
Uroporphyrinogen III => Coproporphyrinogen III. Uroporphyrinogen III <=> Coproporphyrinogen III + 4 CO2 (R03197, EC 4.1.1.37). Catalysed by uroporphyrinogen decarboxylase: hemE (QHG49_08350).
3-Ketoglutaryl-[acp] methyl ester => 3-Hydroxyglutaryl-[acp] methyl ester. 3-Ketoglutaryl-[acp] methyl ester + NADPH + H+ <=> 3-Hydroxyglutaryl-[acp] methyl ester + NADP+ (R10116, EC 1.1.1.100). Catalysed by 3-oxoacyl-[acyl-carrier protein] reductase: fabG (QHG49_29570).
3-Ketopimeloyl-[acp] methyl ester => 3-Hydroxypimeloyl-[acp] methyl ester. 3-Ketopimeloyl-[acp] methyl ester + NADPH + H+ <=> 3-Hydroxypimeloyl-[acp] methyl ester + NADP+ (R10120, EC 1.1.1.100). Catalysed by 3-oxoacyl-[acyl-carrier protein] reductase: fabG.
5-Amino-6-(1-D-ribitylamino)uracil + L-3,4-Dihydroxybutan-2-one 4-phosphate => 6,7-Dimethyl-8-(D-ribityl)lumazine. 5-Amino-6-(1-D-ribitylamino)uracil + L-3,4-Dihydroxybutan-2-one 4-phosphate <=> 6,7-Dimethyl-8-(D-ribityl)lumazine + 2 H2O + Orthophosphate (R04457, EC 2.5.1.78). Catalysed by 6,7-dimethyl-8-ribityllumazine synthase: ribH (QHG49_29020).
4-Hydroxybenzoate + all-trans-Polyprenyl diphosphate => 4-Hydroxy-3-polyprenylbenzoate. all-trans-Polyprenyl diphosphate + 4-Hydroxybenzoate <=> 4-Hydroxy-3-polyprenylbenzoate + Diphosphate (R05000, EC 2.5.1.39). Catalysed by 4-hydroxybenzoate polyprenyltransferase: mqnP (QHG49_15345).
3-Hydroxy-L-kynurenine => 3-Hydroxyanthranilate. 3-Hydroxy-L-kynurenine + H2O <=> 3-Hydroxyanthranilate + L-Alanine (R02668, EC 3.7.1.3). Catalysed by kynureninase: kynU (QHG49_16565).
D-Fructose 6-phosphate => D-Mannose 6-phosphate. D-Mannose 6-phosphate <=> D-Fructose 6-phosphate (R00772, EC 5.3.1.8). Catalysed by mannose-6-phosphate isomerase: manA (QHG49_21295).
D-Mannose 1-phosphate => GDP-mannose. GTP + D-Mannose 1-phosphate <=> Diphosphate + GDP-mannose (R00885, EC 2.7.7.13). Catalysed by mannose-1-phosphate guanylyltransferase: QHG49_21220.
7,8-Dihydroneopterin => 6-(Hydroxymethyl)-7,8-dihydropterin. 7,8-Dihydroneopterin <=> Glycolaldehyde + 6-(Hydroxymethyl)-7,8-dihydropterin (R03504, EC 4.1.2.25). Catalysed by 7,8-dihydroneopterin aldolase/epimerase/oxygenase: folB (QHG49_15985).
6-(Hydroxymethyl)-7,8-dihydropterin => Dihydropteroate. 6-(Hydroxymethyl)-7,8-dihydropterin + 4-Aminobenzoate <=> Dihydropteroate + H2O (R03066, EC 2.5.1.15). Catalysed by dihydropteroate synthase: folP (QHG49_15975).
6-Hydroxymethyl-7,8-dihydropterin diphosphate => Dihydropteroate. 6-Hydroxymethyl-7,8-dihydropterin diphosphate + 4-Aminobenzoate <=> Diphosphate + Dihydropteroate (R03067, EC 2.5.1.15). Catalysed by dihydropteroate synthase: folP.
D-Glucose 1-phosphate => UDP-glucose. UTP + D-Glucose 1-phosphate <=> Diphosphate + UDP-glucose (R00289, EC 2.7.7.9). Catalysed by UTP--glucose-1-phosphate uridylyltransferase: galU (QHG49_20365), galU (QHG49_23300).
2-Oxo-3-hydroxy-4-phosphobutanoate <=> O-Phospho-4-hydroxy-L-threonine. O-Phospho-4-hydroxy-L-threonine + 2-Oxoglutarate <=> 2-Oxo-3-hydroxy-4-phosphobutanoate + L-Glutamate (R05085, EC 2.6.1.52). Catalysed by phosphoserine aminotransferase: serC (QHG49_19715).
L-Glutamine => Carbamoyl phosphate. 2 ATP + L-Glutamine + HCO3- + H2O <=> 2 ADP + Orthophosphate + L-Glutamate + Carbamoyl phosphate (R00575, EC 6.3.5.5). Catalysed by carbamoyl-phosphate synthase large subunit: carB (QHG49_28795); carbamoyl-phosphate synthase small subunit: carA (QHG49_28790).
Orotate + 5-Phospho-alpha-D-ribose 1-diphosphate => Orotidine 5'-phosphate. Orotidine 5'-phosphate + Diphosphate <=> Orotate + 5-Phospho-alpha-D-ribose 1-diphosphate (R01870, EC 2.4.2.10). Catalysed by orotate phosphoribosyltransferase: pyrE (QHG49_16590).
Orotidine 5'-phosphate => UMP. Orotidine 5'-phosphate <=> UMP + CO2 (R00965, EC 4.1.1.23). Catalysed by orotidine-5'-phosphate decarboxylase: pyrF (QHG49_28805).
(2S)-2-Phospholactate => (2S)-Lactyl-2-diphospho-5'-guanosine. (2S)-2-Phospholactate + GTP <=> (2S)-Lactyl-2-diphospho-5'-guanosine + Diphosphate (R09397, EC 2.7.7.68). Catalysed by 2-phospho-L-lactate/phosphoenolpyruvate guanylyltransferase: cofC (QHG49_10825).
(2S)-Lactyl-2-diphospho-5'-guanosine + 7,8-Didemethyl-8-hydroxy-5-deazariboflavin => Coenzyme F420-0. 7,8-Didemethyl-8-hydroxy-5-deazariboflavin + (2S)-Lactyl-2-diphospho-5'-guanosine <=> Coenzyme F420-0 + GMP (R09398, EC 2.7.8.28). Catalysed by LPPG:FO 2-phospho-L-lactate transferase: cofD (QHG49_21235).
7,8-Diaminononanoate => Dethiobiotin. ATP + 7,8-Diaminononanoate + CO2 <=> ADP + Orthophosphate + Dethiobiotin (R03182, EC 6.3.3.3). Catalysed by dethiobiotin synthetase: bioD (QHG49_29920).
Dethiobiotin => Biotin. Dethiobiotin + Sulfur donor + 2 S-Adenosyl-L-methionine + 2 e- + 2 H+ <=> Biotin + 2 L-Methionine + 2 5'-Deoxyadenosine (R01078, EC 2.8.1.6). Catalysed by biotin synthase: bioB (QHG49_29930).
GTP => (8S)-3',8-Cyclo-7,8-dihydroguanosine 5'-triphosphate. GTP + S-Adenosyl-L-methionine + Reduced acceptor <=> (8S)-3',8-Cyclo-7,8-dihydroguanosine 5'-triphosphate + 5'-Deoxyadenosine + L-Methionine + Acceptor (R09394, EC 4.1.99.22). Catalysed by GTP 3',8-cyclase: moaA (QHG49_27030).
(8S)-3',8-Cyclo-7,8-dihydroguanosine 5'-triphosphate => Precursor Z. (8S)-3',8-Cyclo-7,8-dihydroguanosine 5'-triphosphate + H2O <=> Precursor Z + Diphosphate (R11372, EC 4.6.1.17). Catalysed by cyclic pyranopterin monophosphate synthase: moaC (QHG49_20375).
3-Aminopropanal => beta-Alanine. 3-Aminopropanal + NAD+ + H2O <=> beta-Alanine + NADH + H+ (R00904, EC 1.2.1.3). Catalysed by aldehyde dehydrogenase (NAD+): QHG49_24480.
8-Amino-7-(carboxyamino)nonanoate => Dethiobiotin. 8-Amino-7-(carboxyamino)nonanoate + ATP <=> Dethiobiotin + ADP + Orthophosphate (R12934, EC 6.3.3.3). Catalysed by dethiobiotin synthetase: bioD.
Tetrahydrofolate => 5,10-Methylenetetrahydrofolate. 5,10-Methylenetetrahydrofolate + Glycine + H2O <=> Tetrahydrofolate + L-Serine (R00945, EC 2.1.2.1). Catalysed by glycine hydroxymethyltransferase: glyA (QHG49_11815).
L-Glutamate => gamma-L-Glutamyl-L-cysteine. ATP + L-Glutamate + L-Cysteine <=> ADP + Orthophosphate + gamma-L-Glutamyl-L-cysteine (R00894, EC 6.3.2.2). Catalysed by glutamate---cysteine ligase: egtA (QHG49_04295).
D-Ribose 5-phosphate + D-Glyceraldehyde 3-phosphate + L-Glutamine => Pyridoxal phosphate. D-Ribose 5-phosphate + D-Glyceraldehyde 3-phosphate + L-Glutamine <=> Pyridoxal phosphate + L-Glutamate + 3 H2O + Orthophosphate (R10089, EC 4.3.3.6). Catalysed by pyridoxal 5'-phosphate synthase pdxS subunit: pdxS (QHG49_28605); pyridoxal 5'-phosphate synthase pdxT subunit: pdxT (QHG49_28610).
Chorismate => 4-Amino-4-deoxychorismate. Chorismate + L-Glutamine <=> 4-Amino-4-deoxychorismate + L-Glutamate (R01716, EC 2.6.1.85). Catalysed by para-aminobenzoate synthetase component I: QHG49_28485.
GTP => 7,8-Dihydroneopterin 3'-triphosphate. GTP + H2O <=> 7,8-Dihydroneopterin 3'-triphosphate + Formate (R00424, EC 3.5.4.16). Catalysed by GTP cyclohydrolase IA: folE (QHG49_16000).
4-Methyl-5-(2-phosphooxyethyl)thiazole + 4-Amino-5-hydroxymethyl-2-methylpyrimidine diphosphate => Thiamin monophosphate. 4-Amino-5-hydroxymethyl-2-methylpyrimidine diphosphate + 4-Methyl-5-(2-phosphooxyethyl)thiazole <=> Diphosphate + Thiamin monophosphate (R03223, EC 2.5.1.3). Catalysed by thiamine-phosphate pyrophosphorylase: thiE.
4-Amino-5-hydroxymethyl-2-methylpyrimidine => 4-Amino-2-methyl-5-(phosphooxymethyl)pyrimidine. ATP + 4-Amino-5-hydroxymethyl-2-methylpyrimidine <=> ADP + 4-Amino-2-methyl-5-(phosphooxymethyl)pyrimidine (R03471, EC 2.7.1.49). Catalysed by hydroxymethylpyrimidine/phosphomethylpyrimidine kinase: thiD.
Enzyme N6-(dihydrolipoyl)lysine <=> Enzyme N6-(lipoyl)lysine. Enzyme N6-(dihydrolipoyl)lysine + NAD+ <=> Enzyme N6-(lipoyl)lysine + NADH + H+ (R07618, EC 1.8.1.4). Catalysed by dihydrolipoyl dehydrogenase: lpdA (QHG49_25235).
L-Methionine => S-Adenosyl-L-methionine. Orthophosphate + Diphosphate + S-Adenosyl-L-methionine <=> ATP + L-Methionine + H2O (R00177, EC 2.5.1.6). Catalysed by S-adenosylmethionine synthetase: metK (QHG49_11975), metK (QHG49_28830).
Cob(I)alamin => Cobamide coenzyme. ATP + Cob(I)alamin <=> Triphosphate + Cobamide coenzyme (R01492, EC 2.5.1.17). Catalysed by cob(I)alamin adenosyltransferase: cobO.
3-(4-Hydroxyphenyl)pyruvate => Homogentisate. 3-(4-Hydroxyphenyl)pyruvate + Oxygen <=> Homogentisate + CO2 (R02521, EC 1.13.11.27). Catalysed by 4-hydroxyphenylpyruvate dioxygenase: hppD (QHG49_21720).

## Other genes on the map
folK (QHG49_15990): 2-amino-4-hydroxy-6-hydroxymethyldihydropteridine diphosphokinase [K00950; EC 2.7.6.3]

## Modules complete in this genome
Adenine ribonucleotide biosynthesis, IMP => ADP,ATP (M00049)
Pantothenate biosynthesis, valine/L-aspartate => pantothenate (M00119)
Coenzyme A biosynthesis, pantothenate => CoA (M00120)
Heme biosynthesis, plants and bacteria, glutamate => heme (M00121)
Biotin biosynthesis, pimeloyl-ACP/CoA => biotin (M00123)
Lipoic acid biosynthesis, plants and bacteria, octanoyl-ACP => dihydrolipoyl-E2/H (M00881)
Pyridoxal phosphate biosynthesis, R5P + glyceraldehyde-3P + glutamine => pyridoxal-P (M00916)
